52022.0 (lanl/friendlyNets): Terpenoid backbone biosynthesis
Organism: Allomeiothermus silvanus
14 reactions and 6 genes.
The model file names no subsystems; reactions are grouped by the subsystem or pathway that their identifiers have in BiGG, VMH, KEGG or MetaCyc, so a group may be only a fragment of its pathway.

1. 1-Deoxy-D-xylulose-5-phosphate isomeroreductase, EC 1.1.1.267
   2-C-methyl-D-erythritol4-phosphate + NADP <=> 1-deoxy-D-xylulose5-phosphate + NADPH + H+  (cytosol)
   Genes: MBI5812979.1

2. CTP: 2-C-Methyl-D-erythritol 4-phosphate cytidylyltransferase, EC 2.7.7.60
   CTP + 2-C-methyl-D-erythritol4-phosphate => PPi + 4--cytidine5-diphospho-2-C-methyl-D-erythritol  (cytosol)
   Genes: MBI5813554.1

3. ATP:4-(Cytidine 5'-diphospho)-2-C-methyl-D-erythritol 2-phosphotransferase, EC 2.7.1.148
   4--cytidine5-diphospho-2-C-methyl-D-erythritol + ATP => ADP + H+ + 2-phospho-4--cytidine5-diphospho-2-C-methyl-D-erythritol  (cytosol)
   Genes: MBI5813555.1

4. 2-Phospho-4-(cytidine 5'-diphospho)-2-C-methyl-D-erythritol CMP-lyase (cyclizing), EC 4.6.1.12
   2-phospho-4--cytidine5-diphospho-2-C-methyl-D-erythritol <=> 2-C-methyl-D-erythritol2-4-cyclodiphosphate + CMP  (cytosol)
   Genes: MBI5811477.1

5. (E)-4-hydroxy-3-methylbut-2-en-1-yl-diphosphate:oxidized ferredoxinoxidoreductase (hydrating), EC 1.17.7.1
   2 H+ + 2-C-methyl-D-erythritol2-4-cyclodiphosphate + 2 Reducedferredoxin => H2O + 1-Hydroxy-2-methyl-2-butenyl 4-diphosphate + 2 Oxidizedferredoxin  (cytosol)

6. 1-hydroxy-2-methyl-2-(E)-butenyl 4-diphosphate reductase (dmpp), EC 1.17.1.2
   1-Hydroxy-2-methyl-2-butenyl 4-diphosphate + NADH + H+ => DMAPP + H2O + NAD  (cytosol)
   Genes: MBI5811854.1

7. Dimethylallyl-diphosphate:isopentenyl-diphosphate, EC 2.5.1.1
   Isopentenyldiphosphate + DMAPP => Geranyldiphosphate + PPi + H+  (cytosol)

8. Geranyl-diphosphate:isopentenyl-diphosphate geranyltrans-transferase, EC 2.5.1.10
   Isopentenyldiphosphate + Geranyldiphosphate => PPi + H+ + Farnesyldiphosphate  (cytosol)

9. trans,trans-Farnesyl-diphosphate:isopentenyl-diphosphate farnesyltranstransferase, EC 2.5.1.29
   Isopentenyldiphosphate + Farnesyldiphosphate => Geranylgeranyl diphosphate + PPi + H+  (cytosol)
   Genes: MBI5812125.1

10. (2E,6E)-farnesyl-diphosphate:isopentenyl-diphosphate farnesyltranstransferase (adding 4 isopentenyl units), EC 2.5.1.30
   4 Isopentenyldiphosphate + Farnesyldiphosphate => 4 PPi + 4 H+ + all-trans-Heptaprenyl diphosphate  (cytosol)

11. isopentenyl-diphosphate:NAD(P)+ oxidoreductase, EC 1.17.1.2
   NADPH + H+ + 1-Hydroxy-2-methyl-2-butenyl 4-diphosphate => H2O + NADP + Isopentenyldiphosphate  (cytosol)
   Genes: MBI5811854.1

12. (2E,6E)-farnesyl-diphosphate:isopentenyl-diphosphate cistransferase (adding 8 isopentenyl units), EC 2.5.1.31
   7 Isopentenyldiphosphate + trans,trans,cis-Geranylgeranyl diphosphate => 7 PPi + 7 H+ + Bactoprenyl diphosphate  (cytosol)

13. S-Adenosyl-L-methionine:protein-C-terminal-S-farnesyl-L-cysteine O-methyltransferase, EC 2.1.1.100
   Protein C-terminal S-farnesyl-L-cysteine methyl ester + S-Adenosyl-homocysteine => Protein C-terminal S-farnesyl-L-cysteine + S-Adenosyl-L-methionine  (cytosol)

14. prenylcycteine methylesterase, EC 3.1.1.-
   H+ + Methanol + Protein C-terminal S-farnesyl-L-cysteine => H2O + Protein C-terminal S-farnesyl-L-cysteine methyl ester  (cytosol)

Genes: MBI5812125.1, MBI5812979.1, MBI5811477.1, MBI5813555.1, MBI5811854.1, MBI5813554.1